Purine metabolism in Prochlorococcus marinus subsp. pastoris str. CCMP1986
Subsystem of Model Exported from COBRA Toolbox (segrelab/Prochlorococcus_Model), a genome-scale metabolic model of Prochlorococcus marinus subsp. pastoris str. CCMP1986. It holds 40 reactions and 28 genes.

reaction | equation | compartment | EC | gene rule | PMID
R00127: ATP:AMP phosphotransferase | ATP + AMP <=> 2 ADP | cytoplasm | - | COBRAProtein503 [PMM1539] | -
R00183: Adenosine 5-monophosphate phosphohydrolase | 2 H2O + AMP <=> Orthophosphate + Adenosine | cytoplasm | - | COBRAProtein429 [PMM1271] | -
R00190: AMP:diphosphate phospho-D-ribosyltransferase | Diphosphate + AMP <=> 5-Phospho-alpha-D-ribose 1-diphosphate + Adenine | cytoplasm | - | COBRAProtein389 [PMM1122] | -
R01072: 5-phosphoribosylamine:diphosphate phospho-alpha-D-ribosyltransferase | H2O + L-Glutamine + 5-Phospho-alpha-D-ribose 1-diphosphate => Diphosphate + L-Glutamate + 5-Phosphoribosylamine | cytoplasm | - | COBRAProtein3 [PMM0004] | -
R04144: 5-Phospho-D-ribosylamine:glycine ligase | ATP + Glycine + 5-Phosphoribosylamine <=> ADP + Orthophosphate + 5-Phosphoribosylglycinamide | cytoplasm | - | COBRAProtein322 [PMM0891] and COBRAProtein360 [PMM1004] and COBRAProtein457 [PMM1339] and COBRAProtein513 [PMM1589] and COBRAProtein458 [PMM1340] | -
R04325: 10-Formyltetrahydrofolate:5-phosphoribosylglycinamide formyltransferase | 10-Formyltetrahydrofolate + 5-Phosphoribosylglycinamide <=> Tetrahydrofolate + 5-Phosphoribosyl-N-formylglycinamide | cytoplasm | - | COBRAProtein322 [PMM0891] and COBRAProtein360 [PMM1004] and COBRAProtein513 [PMM1589] and COBRAProtein458 [PMM1340] | -
R04463: 5-Phosphoribosylformylglycinamide:L-glutamine amido-ligase | H2O + ATP + L-Glutamine + 5-Phosphoribosyl-N-formylglycinamide => ADP + Orthophosphate + L-Glutamate + 2-(Formamido)-N1-(5-phosphoribosyl)acetamidine | cytoplasm | - | COBRAProtein2 [PMM0003] and COBRAProtein288 [PMM0779] and COBRAProtein289 [PMM0780] | -
R04208: 2-(Formamido)-N1-(5-phosphoribosyl)acetamidine cyclo-ligase | ATP + 2-(Formamido)-N1-(5-phosphoribosyl)acetamidine => ADP + Orthophosphate + Aminoimidazole ribotide | cytoplasm | - | COBRAProtein322 [PMM0891] and COBRAProtein360 [PMM1004] and COBRAProtein513 [PMM1589] and COBRAProtein458 [PMM1340] | -
R07404: 5-amino-1-(5-phospho-D-ribosyl)imidazole:carbon-dioxide ligase | ATP + H+ + HCO3- + Aminoimidazole ribotide => ADP + Orthophosphate + 5-Carboxyamino-1-(5-phospho-D-ribosyl)imidazole | cytoplasm | - | COBRAProtein264 [PMM0683] | -
R07405: 5-carboxyamino-1-(5-phospho-D-ribosyl)imidazole carboxymutase | 5-Carboxyamino-1-(5-phospho-D-ribosyl)imidazole => 1-(5-Phospho-D-ribosyl)-5-amino-4-imidazolecarboxylate | cytoplasm | - | COBRAProtein61 [PMM0167] | -
R04591: 1-(5-Phosphoribosyl)-5-amino-4-carboxyimidazole:L-aspartate ligase | ATP + L-Aspartate + 1-(5-Phospho-D-ribosyl)-5-amino-4-imidazolecarboxylate <=> ADP + Orthophosphate + 1-(5-Phosphoribosyl)-5-amino-4-(N-succinocarboxamide)-imidazole | cytoplasm | - | COBRAProtein264 [PMM0683] and COBRAProtein457 [PMM1339] and COBRAProtein458 [PMM1340] | -
R04559: 1-(5-Phosphoribosyl)-5-amino-4-(N-succinocarboxamide)-imidazole AMP-lyase | 1-(5-Phosphoribosyl)-5-amino-4-(N-succinocarboxamide)-imidazole <=> Fumarate + 1-(5-Phosphoribosyl)-5-amino-4-imidazolecarboxamide | cytoplasm | - | COBRAProtein482 [PMM1465] | -
R04560: 10-Formyltetrahydrofolate:5-phosphoribosyl-5-amino-4-imidazolecarboxamide formyltransferase | 10-Formyltetrahydrofolate + 1-(5-Phosphoribosyl)-5-amino-4-imidazolecarboxamide <=> Tetrahydrofolate + 1-(5-Phosphoribosyl)-5-formamido-4-imidazolecarboxamide | cytoplasm | - | COBRAProtein108 [PMM0266] | -
R01127: IMP 1,2-hydrolase | 1-(5-Phosphoribosyl)-5-formamido-4-imidazolecarboxamide => H2O + IMP | cytoplasm | - | COBRAProtein108 [PMM0266] | -
R01126: Inosine 5-monophosphate phosphohydrolase | H2O + IMP <=> Orthophosphate + Inosine | cytoplasm | - | COBRAProtein429 [PMM1271] | -
R01130: IMP:NAD+ oxidoreductase | H2O + NAD+ + IMP => NADH + H+ + Xanthosine 5-phosphate | cytoplasm | - | COBRAProtein370 [PMM1062] and COBRAProtein113 [PMM0279] | -
R01230: Xanthosine-5-phosphate:ammonia ligase | ATP + Ammonia + Xanthosine 5-phosphate <=> Diphosphate + AMP + GMP | cytoplasm | - | COBRAProtein10 [PMM0037] | -
R00332: ATP:GMP phosphotransferase | ATP + GMP <=> ADP + GDP | cytoplasm | - | COBRAProtein181 [PMM0467] | -
R01227: Guanosine 5-monophosphate phosphohydrolase | H2O + GMP <=> Orthophosphate + Guanosine | cytoplasm | - | COBRAProtein429 [PMM1271] | -
R01229: GMP:diphosphate 5-phospho-alpha-D-ribosyltransferase | Diphosphate + GMP <=> 5-Phospho-alpha-D-ribose 1-diphosphate + Guanine | cytoplasm | - | COBRAProtein389 [PMM1122] | -
R02719: Xanthosine 5-phosphate phosphohydrolase | H2O + Xanthosine 5-phosphate <=> Orthophosphate + Xanthosine | cytoplasm | - | COBRAProtein429 [PMM1271] | -
R01135: IMP:L-aspartate ligase | GTP + L-Aspartate + IMP => Orthophosphate + GDP + N6-(1_2-Dicarboxyethyl)-AMP | cytoplasm | - | COBRAProtein192 [PMM0506] | -
R01083: N6-(1,2-dicarboxyethyl)AMP AMP-lyase | N6-(1_2-Dicarboxyethyl)-AMP => AMP + Fumarate | cytoplasm | - | COBRAProtein482 [PMM1465] | -
R00330: ATP:GDP phosphotransferase | ATP + GDP <=> ADP + GTP | cytoplasm | - | COBRAProtein14 [PMM0046] | -
R00426: GTP diphosphohydrolase | H2O + GTP => Diphosphate + GMP | cytoplasm | - | COBRAProtein113 [PMM0279] and COBRAProtein549 [PMM1684] and COBRAProtein209 [PMM0548] | -
R00429: ATP:GTP 3-diphosphotransferase | ATP + GTP => AMP + Guanosine 3-diphosphate 5-triphosphate | cytoplasm | - | COBRAProtein76 [PMM0191] | -
R03409: guanosine 3-diphosphate 5-triphosphate 5-phosphohydrolase | H2O + Guanosine 3-diphosphate 5-triphosphate => Orthophosphate + Guanosine 3_5-bis(diphosphate) | cytoplasm | - | COBRAProtein177 [PMM0457] | -
R00336: guanosine-3,5-bis(diphosphate) 3-diphosphohydrolase | H2O + Guanosine 3_5-bis(diphosphate) => Diphosphate + GDP | cytoplasm | - | COBRAProtein76 [PMM0191] | -
R00430: GTP:pyruvate 2-O-phosphotransferase | GDP + Phosphoenolpyruvate => Pyruvate + GTP | cytoplasm | - | COBRAProtein332 [PMM0912] | -
R01547: ATP:dAMP phosphotransferase | ATP + dAMP <=> ADP + dADP | cytoplasm | - | COBRAProtein503 [PMM1539] | -
R01137: ATP:dADP phosphotransferase | ATP + dADP => ADP + dATP | cytoplasm | - | COBRAProtein14 [PMM0046] | -
R01138: dATP:pyruvate 2-O-phosphotransferase | Phosphoenolpyruvate + dADP => Pyruvate + dATP | cytoplasm | - | COBRAProtein332 [PMM0912] | -
R02017: 2-Deoxyadenosine 5-diphosphate:oxidized-thioredoxin 2-oxidoreductase | ADP + Thioredoxin => H2O + dADP + Thioredoxin disulfide | cytoplasm | - | COBRAProtein255 [PMM0661] | -
R02019: 2'-Deoxyguanosine 5'-diphosphate:oxidized-thioredoxin 2'-oxidoreductase | GDP + Thioredoxin => H2O + Thioredoxin disulfide + dGDP | cytoplasm | - | COBRAProtein255 [PMM0661] | -
R01857: ATP:dGDP phosphotransferase | ATP + dGDP => ADP + dGTP | cytoplasm | - | COBRAProtein14 [PMM0046] | -
R01855: 2-Deoxyguanosine 5-triphosphate diphosphohydrolase | H2O + dGTP => Diphosphate + dGMP | cytoplasm | - | COBRAProtein113 [PMM0279] and COBRAProtein549 [PMM1684] and COBRAProtein209 [PMM0548] | -
R01968: 2-Deoxyguanosine 5-monophosphate phosphohydrolase | H2O + dGMP <=> Orthophosphate + Deoxyguanosine | cytoplasm | - | COBRAProtein429 [PMM1271] | -
R02090: ATP:dGMP phosphotransferase | ATP + dGMP <=> ADP + dGDP | cytoplasm | - | COBRAProtein181 [PMM0467] | -
R01858: dGTP:pyruvate 2-O-phosphotransferase | Phosphoenolpyruvate + dGDP => Pyruvate + dGTP | cytoplasm | - | COBRAProtein332 [PMM0912] | -
R02088: 2-Deoxyadenosine 5-monophosphate phosphohydrolase | H2O + dAMP <=> Orthophosphate + Deoxyadenosine | cytoplasm | - | COBRAProtein429 [PMM1271] | -